Model Exported from COBRA Toolbox (WalhoutLab/eFPA): Ubiquinone and other terpenoid-quinone biosynthesis
Organism: an organism or community that the file does not name
25 reactions and 15 genes.

1. RM00734, EC 2.6.1.1, 2.6.1.5
   2-Oxoglutarate + L-Tyrosine ⇌ L-Glutamate + 3-(4-Hydroxyphenyl)pyruvate  (mitochondrion)
   Genes: got-2.1 or got-2.2

2. RM03336, EC 1.1.1.237
   NADH + H+ + 3-(4-Hydroxyphenyl)pyruvate ⇌ NAD+ + 3-(4-Hydroxyphenyl)lactate  (mitochondrion)
   Genes: unknown gene

3. RM08766, EC 4.2.1.-
   3-(4-Hydroxyphenyl)lactate → H2O + trans-4-Hydroxycinnamate  (mitochondrion)
   Genes: unknown gene

4. RM01616, EC 6.2.1.12
   ATP + CoA + trans-4-Hydroxycinnamate → AMP + Diphosphate + 4-Coumaroyl-CoA  (mitochondrion)
   Genes: acs-6

5. RM08767
   NAD+ + H2O + CoA + 4-Coumaroyl-CoA → NADH + H+ + Acetyl-CoA + 4-hydroxybenoyl-CoA  (mitochondrion)
   Genes: unknown gene

6. RM01301, EC 3.1.2.23
   H2O + 4-hydroxybenoyl-CoA → H+ + CoA + 4-Hydroxybenzoate  (mitochondrion)
   Genes: unknown gene

7. RM07273, EC 2.5.1.39
   all-trans-Nonaprenyl diphosphate + 4-Hydroxybenzoate → Diphosphate + 3-Nonaprenyl-4-hydroxybenzoate  (mitochondrion)
   Genes: coq-2

8. RM08770
   NADH + H+ + O2 + 3-Nonaprenyl-4-hydroxybenzoate → NAD+ + H2O + 3-nonaprenyl-4,5-dihydroxybenzoate  (mitochondrion)
   Genes: unknown gene

9. RM08771, EC 2.1.1.114
   S-Adenosyl-L-methionine + 3-nonaprenyl-4,5-dihydroxybenzoate → H+ + S-Adenosyl-L-homocysteine + 3-nonaprenyl-4-hydroxy-5-methoxybenzoate  (mitochondrion)
   Genes: coq-3

10. RM08772
   H+ + 3-nonaprenyl-4-hydroxy-5-methoxybenzoate → CO2 + 2-nonaprenyl-6-methoxyphenol  (mitochondrion)
   Genes: unknown gene

11. RM08773, EC 1.14.13.-
   O2 + 2-nonaprenyl-6-methoxyphenol → H2O + 2-nonaprenyl-6-methoxy-1,4-benzoquinone  (mitochondrion)
   Genes: coq-6

12. RM08774, EC 2.1.1.201
   S-Adenosyl-L-methionine + 2-nonaprenyl-6-methoxy-1,4-benzoquinone → H+ + S-Adenosyl-L-homocysteine + 2-nonaprenyl-3-methyl-6-methoxy-1,4-benzoquinone  (mitochondrion)
   Genes: coq-5

13. RM08775, EC 1.14.13.-
   H+ + NADPH + O2 + 2-nonaprenyl-3-methyl-6-methoxy-1,4-benzoquinone → H2O + NADP+ + 2-Decaprenyl-3-methyl-5-hydroxy-6-methoxy-1,4-benzoquinone  (mitochondrion)
   Genes: clk-1

14. RM08781, EC 2.1.1.114
   S-Adenosyl-L-methionine + 2-Decaprenyl-3-methyl-5-hydroxy-6-methoxy-1,4-benzoquinone → H+ + Ubiquinone-9 + S-Adenosyl-L-homocysteine  (mitochondrion)
   Genes: coq-3

15. RMC0026
   H+ + NADPH + O2 + 3-Nonaprenyl-4-hydroxybenzoate → H2O + NADP+ + 3-nonaprenyl-4,5-dihydroxybenzoate  (mitochondrion)
   Genes: unknown gene

16. RC00734, EC 2.6.1.1, 2.6.1.5
   2-Oxoglutarate + L-Tyrosine ⇌ L-Glutamate + 3-(4-Hydroxyphenyl)pyruvate  (cytoplasm)
   Genes: got-1.2 or tatn-1

17. RC02521, EC 1.13.11.27
   O2 + 3-(4-Hydroxyphenyl)pyruvate → CO2 + Homogentisate  (cytoplasm)
   Genes: C31H2.4 or hpd-1

18. RC03336, EC 1.1.1.237
   H+ + NADH + 3-(4-Hydroxyphenyl)pyruvate ⇌ NAD+ + 3-(4-Hydroxyphenyl)lactate  (cytoplasm)
   Genes: unknown gene

19. RC08766, EC 4.2.1.-
   3-(4-Hydroxyphenyl)lactate → H2O + trans-4-Hydroxycinnamate  (cytoplasm)
   Genes: unknown gene

20. RC01616, EC 6.2.1.12
   ATP + CoA + trans-4-Hydroxycinnamate → AMP + Diphosphate + 4-Coumaroyl-CoA  (cytoplasm)
   Genes: acs-6 or acs-14

21. RC08767
   NAD+ + H2O + CoA + 4-Coumaroyl-CoA → H+ + NADH + Acetyl-CoA + 4-hydroxybenoyl-CoA  (cytoplasm)
   Genes: unknown gene

22. RC01301, EC 3.1.2.23
   H2O + 4-hydroxybenoyl-CoA → H+ + CoA + 4-Hydroxybenzoate  (cytoplasm)
   Genes: unknown gene

23. TCE5096
   4-Hydroxybenzoate [cytoplasm] → 4-Hydroxybenzoate [extracellular]
   Genes: TBD

24. RMC0182
   3 NAD+ + H2O + Ammonium + Ubiquinone-9 → 3 NADH + 4 H+ + CO2 + Rhodoquinone-9  (mitochondrion)
   Genes: unknown gene

25. DMN0039
   Ubiquinone →  (mitochondrion)
   Genes: NA

Genes: got-2.1, got-2.2, got-1.2, tatn-1, C31H2.4, hpd-1, coq-2, coq-3, coq-6, coq-5, clk-1, acs-6, acs-14, NA, TBD